Cardiolipin Biosynthesis CL(8:0/8:0/a-15:0/a-21:0) (PW290550)

Organism: Homo sapiens
Category: Metabolic

Reactions among these elements:
1. Dihydroxyacetone phosphate + NADH => Glycerol 3-phosphate + NAD; enzyme: Glycerol-3-phosphate dehydrogenase [NAD(+)], cytoplasmic (GPD1)
2. Octanoyl-CoA + Glycerol 3-phosphate => Coenzyme A + LysoPA(8:0/0:0); enzyme: Glycerol-3-phosphate acyltransferase (GPAM)
3. LysoPA(8:0/0:0) + Octanoyl-CoA => Coenzyme A + PA(8:0/8:0); enzyme: 1-Acyl-sn-glycerol-3-phosphate acyltransferase epsilon

Proteins:
Glycerol-3-phosphate dehydrogenase [NAD(+)], cytoplasmic (GPD1, P21695); 1-Acyl-sn-glycerol-3-phosphate acyltransferase epsilon (AGPAT5, Q9NUQ2); Phosphatidate cytidylyltransferase 2 (CDS2, O95674); CDP-diacylglycerol--glycerol-3-phosphate 3-phosphatidyltransferase, mitochondrial (PGS1, Q32NB8); Phosphatidylglycerophosphatase and protein-tyrosine phosphatase 1 (PTPMT1, Q8WUK0); Cardiolipin synthase (CRLS1, Q9UJA2); Glycerol-3-phosphate acyltransferase

Genes in the diagram:
GPAM

Metabolites:
CDP-DG(a-15:0/a-21:0); Coenzyme A; Cytidine monophosphate; Cytidine triphosphate; Dihydroxyacetone phosphate; Glycerol 3-phosphate; Hydrogen Ion; LysoPA(8:0/0:0); NAD; NADH; Octanoyl-CoA; PA(8:0/8:0); PG(16:0/16:0); Phosphate; Pyrophosphate; Water

Description:
Cardiolipin (CL) is an important component of the inner mitochondrial membrane where it constitutes about 20% of the total lipid composition. It is essential for the optimal function of numerous enzymes that are involved in mitochondrial energy metabolism (Wikipedia). Cardiolipin biosynthesis occurs mainly in the mitochondria, but there also exists an alternative synthesis route for CDP-diacylglycerol that takes place in the endoplasmic reticulum. This second route may supplement this pathway. All membrane-localized enzymes are coloured dark green in the image. First, dihydroxyacetone phosphate (or glycerone phosphate) from glycolysis is used by the cytosolic enzyme glycerol-3-phosphate dehydrogenase [NAD(+)] to synthesize sn-glycerol 3-phosphate. Second, the mitochondrial outer membrane enzyme glycerol-3-phosphate acyltransferase esterifies an acyl-group to the sn-1 position of sn-glycerol 3-phosphate to form 1-acyl-sn-glycerol 3-phosphate (lysophosphatidic acid or LPA). Third, the enzyme 1-acyl-sn-glycerol-3-phosphate acyltransferase converts LPA into phosphatidic acid (PA or 1,2-diacyl-sn-glycerol 3-phosphate) by esterifying an acyl-group to the sn-2 position of the glycerol backbone. PA is then transferred to the inner mitochondrial membrane to continue cardiolipin synthesis. Fourth, magnesium-dependent phosphatidate cytidylyltransferase catalyzes the conversion of PA into CDP-diacylglycerol. Fifth, CDP-diacylglycerol--glycerol-3-phosphate 3-phosphatidyltransferase synthesizes phosphatidylglycerophosphate (PGP). Sixth, phosphatidylglycerophosphatase and protein-tyrosine phosphatase dephosphorylates PGP to form phosphatidylglycerol (PG). Last, cardiolipin synthase catalyzes the synthesis of cardiolipin by transferring a phosphatidyl group from a second CDP-diacylglycerol to PG. It requires a divalent metal cation cofactor.

References:
PMID 16678169, PMID 21173190, PMID 22409430, PMID 16460752